# Alanine, aspartate and glutamate metabolism - Amycolatopsis sp. BJA-103
KEGG pathway amyb00250
Organism: Amycolatopsis sp. BJA-103 (Prokaryotes > Bacteria > Actinomycetota > Amycolatopsis)
Genes are placed on KEGG's reference pathway by orthology. The organism may not use every step.
Class: Metabolism > Amino acid metabolism

GABA (gamma-Aminobutyrate) shunt (module M00027, complete in this genome)
1) L-Glutamate => 4-Aminobutanoate. L-Glutamate <=> 4-Aminobutanoate + CO2 (R00261, EC 4.1.1.15). Catalysed by glutamate decarboxylase: BKN51_31500.
2) 4-Aminobutanoate <=> Succinate semialdehyde. 4-Aminobutanoate + 2-Oxoglutarate <=> Succinate semialdehyde + L-Glutamate (R01648, EC 2.6.1.19). Catalysed by 4-aminobutyrate aminotransferase: BKN51_35005, BKN51_26825; 4-aminobutyrate aminotransferase / (S)-3-amino-2-methylpropionate transaminase / 5-aminovalerate transaminase: BKN51_40035.
3) Succinate semialdehyde => Succinate. Succinate semialdehyde + NAD+ + H2O <=> Succinate + NADH + H+ (R00713, EC 1.2.1.16). Catalysed by succinate-semialdehyde dehydrogenase / glutarate-semialdehyde dehydrogenase: gabD2 (BKN51_04790), BKN51_08610, gabD2 (BKN51_15930), BKN51_26820. Alternatively: Succinate semialdehyde + NADP+ + H2O <=> Succinate + NADPH + H+ (R00714, EC 1.2.1.16, 1.2.1.79). Catalysed by succinate-semialdehyde dehydrogenase / glutarate-semialdehyde dehydrogenase: gabD2, BKN51_08610, BKN51_26820.

Further reactions
* L-Glutamate <=> Ammonia + 2-Oxoglutarate. L-Glutamate + NAD+ + H2O <=> 2-Oxoglutarate + Ammonia + NADH + H+ (R00243, EC 1.4.1.2, 1.4.1.3). Catalysed by glutamate dehydrogenase (NAD(P)+): BKN51_11225; glutamate dehydrogenase: BKN51_01715.
* L-Glutamate <=> Ammonia + 2-Oxoglutarate. L-Glutamate + NADP+ + H2O <=> 2-Oxoglutarate + Ammonia + NADPH + H+ (R00248, EC 1.4.1.13, 1.4.1.3). Catalysed by glutamate dehydrogenase (NAD(P)+): BKN51_11225; glutamate synthase (NADPH) large chain: BKN51_00710, BKN51_21590; glutamate synthase (NADPH) small chain: gltD (BKN51_00705), gltD (BKN51_21585).
* L-Glutamine + 2-Oxoglutarate => L-Glutamate. 2 L-Glutamate + NADP+ <=> L-Glutamine + 2-Oxoglutarate + NADPH + H+ (R00114, EC 1.4.1.13). Catalysed by glutamate synthase (NADPH) large chain: BKN51_00710, BKN51_21590; glutamate synthase (NADPH) small chain: gltD.
* L-Glutamate => L-Glutamine. ATP + L-Glutamate + Ammonia <=> ADP + Orthophosphate + L-Glutamine (R00253, EC 6.3.1.2). Catalysed by glutamine synthetase: BKN51_21615, BKN51_23845, BKN51_40150, BKN51_40205.
* L-Glutamine => Ammonia + L-Glutamate. L-Glutamine + H2O <=> L-Glutamate + Ammonia (R00256, EC 3.5.1.2, 6.3.5.5). Catalysed by glutaminase: BKN51_18410; carbamoyl-phosphate synthase large subunit: BKN51_06340, BKN51_03400; carbamoyl-phosphate synthase small subunit: BKN51_06335; phosphoribosylformylglycinamidine synthase subunit PurQ / glutaminase: BKN51_32265.
* L-Glutamine => Carbamoyl phosphate. 2 ATP + L-Glutamine + HCO3- + H2O <=> 2 ADP + Orthophosphate + L-Glutamate + Carbamoyl phosphate (R00575, EC 6.3.5.5). Catalysed by carbamoyl-phosphate synthase large subunit: BKN51_06340, BKN51_03400; carbamoyl-phosphate synthase small subunit: BKN51_06335.
* L-Glutamine => D-Glucosamine 6-phosphate. L-Glutamine + D-Fructose 6-phosphate <=> L-Glutamate + D-Glucosamine 6-phosphate (R00768, EC 2.6.1.16). Catalysed by glutamine---fructose-6-phosphate transaminase (isomerizing): BKN51_19010, BKN51_30255, BKN51_37790.
* L-Glutamine => 5-Phosphoribosylamine. 5-Phosphoribosylamine + Diphosphate + L-Glutamate <=> L-Glutamine + 5-Phospho-alpha-D-ribose 1-diphosphate + H2O (R01072, EC 2.4.2.14). Catalysed by amidophosphoribosyltransferase: BKN51_32190.
* (S)-1-Pyrroline-5-carboxylate <=> L-Glutamate. (S)-1-Pyrroline-5-carboxylate + NAD+ + 2 H2O <=> L-Glutamate + NADH + H+ (R00707, EC 1.2.1.88). Catalysed by 1-pyrroline-5-carboxylate dehydrogenase: BKN51_05885.
* (S)-1-Pyrroline-5-carboxylate <=> L-Glutamate. (S)-1-Pyrroline-5-carboxylate + NADP+ + 2 H2O <=> L-Glutamate + NADPH + H+ (R00708, EC 1.2.1.88). Catalysed by 1-pyrroline-5-carboxylate dehydrogenase: BKN51_05885.
* Pyruvate => L-Alanine. L-Alanine + NAD+ + H2O <=> Pyruvate + Ammonia + NADH + H+ (R00396, EC 1.4.1.1). Catalysed by alanine dehydrogenase: BKN51_27040.
* L-Alanine => Pyruvate. L-Alanine + Glyoxylate <=> Pyruvate + Glycine (R00369, EC 2.6.1.44). Catalysed by alanine-glyoxylate transaminase / serine-glyoxylate transaminase / serine-pyruvate transaminase: BKN51_15530.
* L-Aspartate <=> Oxaloacetate. L-Aspartate + 2-Oxoglutarate <=> Oxaloacetate + L-Glutamate (R00355, EC 2.6.1.1). Catalysed by aspartate aminotransferase: BKN51_20730, BKN51_37280.
* L-Aspartate => Oxaloacetate. L-Aspartate + H2O + Oxygen <=> Oxaloacetate + Ammonia + Hydrogen peroxide (R00357, EC 1.4.3.16). Catalysed by L-aspartate oxidase: BKN51_21970.
* L-Asparagine => L-Aspartate. L-Asparagine + H2O <=> L-Aspartate + Ammonia (R00485, EC 3.5.1.1). Catalysed by L-asparaginase: BKN51_24210.
* L-Aspartate => Fumarate. L-Aspartate <=> Fumarate + Ammonia (R00490, EC 4.3.1.1). Catalysed by aspartate ammonia-lyase: BKN51_22445.
* L-Aspartate <=> L-Asparagine. ATP + L-Aspartate + L-Glutamine + H2O <=> AMP + Diphosphate + L-Asparagine + L-Glutamate (R00578, EC 6.3.5.4). Catalysed by asparagine synthase (glutamine-hydrolysing): BKN51_08510, BKN51_20290, BKN51_36995, BKN51_22170, BKN51_23435.
* L-Aspartate => N6-(1,2-Dicarboxyethyl)-AMP. GTP + IMP + L-Aspartate <=> GDP + Orthophosphate + N6-(1,2-Dicarboxyethyl)-AMP (R01135, EC 6.3.4.4). Catalysed by adenylosuccinate synthase: BKN51_11075, BKN51_32475.
* N6-(1,2-Dicarboxyethyl)-AMP => Fumarate. N6-(1,2-Dicarboxyethyl)-AMP <=> Fumarate + AMP (R01083, EC 4.3.2.2). Catalysed by adenylosuccinate lyase: BKN51_32355.
* L-Aspartate => N-Carbamoyl-L-aspartate. Carbamoyl phosphate + L-Aspartate <=> Orthophosphate + N-Carbamoyl-L-aspartate (R01397, EC 2.1.3.2). Catalysed by aspartate carbamoyltransferase catalytic subunit: BKN51_06320.
* L-Aspartate => N-(L-Arginino)succinate. ATP + L-Citrulline + L-Aspartate <=> AMP + Diphosphate + N-(L-Arginino)succinate (R01954, EC 6.3.4.5). Catalysed by argininosuccinate synthase: BKN51_03085.
* N-(L-Arginino)succinate => Fumarate. N-(L-Arginino)succinate <=> Fumarate + L-Arginine (R01086, EC 4.3.2.1). Catalysed by argininosuccinate lyase: BKN51_17705.

Compounds on the reference map, across all species
Ammonia; Pyruvate; L-Glutamate; 2-Oxoglutarate; Oxaloacetate; L-Alanine; Succinate; L-Aspartate; L-Glutamine; Fumarate; L-Asparagine; Citrate; Carbamoyl phosphate; Succinate semialdehyde; 4-Aminobutanoate; D-Glucosamine 6-phosphate; D-Aspartate; N-Carbamoyl-L-aspartate; 2-Oxoglutaramate; N-Acetyl-L-aspartate; 2-Oxosuccinamate; 5-Phosphoribosylamine; N-(L-Arginino)succinate; N6-(1,2-Dicarboxyethyl)-AMP; (S)-1-Pyrroline-5-carboxylate; N-Acetylaspartylglutamate; beta-Citryl-L-glutamate; N-Acetylaspartylglutamylglutamate

Modules complete in this genome
* GABA (gamma-Aminobutyrate) shunt (M00027)

Related pathways
* Glycolysis / Gluconeogenesis; Citrate cycle (TCA cycle); Arginine biosynthesis; Purine metabolism; Pyrimidine metabolism; Glycine, serine and threonine metabolism; Monobactam biosynthesis; Lysine biosynthesis; Arginine and proline metabolism; Histidine metabolism; beta-Alanine metabolism; Cyanoamino acid metabolism; D-Amino acid metabolism; Glutathione metabolism; Amino sugar and nucleotide sugar metabolism; Pyruvate metabolism; Glyoxylate and dicarboxylate metabolism; Butanoate metabolism; C5-Branched dibasic acid metabolism; Nicotinate and nicotinamide metabolism; Pantothenate and CoA biosynthesis; Porphyrin metabolism; Nitrogen metabolism
